A KEGG organism pathway
Organism: Pyrobaculum arsenaticum (Prokaryotes > Archaea > Thermoproteota > Pyrobaculum) (part 1 of 2)
The steps and any description are KEGG's general ones. This genome's genes are matched to them by orthology.

Reaction sequence 1
Step 1: Pyruvate <=> (S)-2-Acetolactate. (S)-2-Acetolactate + CO2 <=> 2 Pyruvate (R00226, EC 2.2.1.6). Catalysed by acetolactate synthase I/II/III large subunit: Pars_1724, Pars_2267; acetolactate synthase II small subunit: Pars_1723.
Step 2: (S)-2-Acetolactate <=> 3-Hydroxy-3-methyl-2-oxobutanoic acid (R05071, EC 1.1.1.86). Catalysed by ketol-acid reductoisomerase: Pars_1722.
Step 3: 3-Hydroxy-3-methyl-2-oxobutanoic acid <=> (R)-2,3-Dihydroxy-3-methylbutanoate. (R)-2,3-Dihydroxy-3-methylbutanoate + NADP+ <=> 3-Hydroxy-3-methyl-2-oxobutanoic acid + NADPH + H+ (R04440, EC 1.1.1.86). Catalysed by ketol-acid reductoisomerase: Pars_1722.
- Alternative to steps 2-3: (S)-2-Acetolactate => (R)-2,3-Dihydroxy-3-methylbutanoate. (R)-2,3-Dihydroxy-3-methylbutanoate + NADP+ <=> (S)-2-Acetolactate + NADPH + H+ (R04439, EC 1.1.1.86). Catalysed by ketol-acid reductoisomerase: Pars_1722.
Step 4: (R)-2,3-Dihydroxy-3-methylbutanoate <=> 3-Methyl-2-oxobutanoic acid. (R)-2,3-Dihydroxy-3-methylbutanoate <=> 3-Methyl-2-oxobutanoic acid + H2O (R04441, EC 4.2.1.9). Catalysed by dihydroxy-acid dehydratase: Pars_2269.
Step 5: 3-Methyl-2-oxobutanoic acid <=> L-Valine. L-Valine + 2-Oxoglutarate <=> 3-Methyl-2-oxobutanoic acid + L-Glutamate (R01214, EC 2.6.1.42). Catalysed by branched-chain amino acid aminotransferase: Pars_1721.
Step 6: New starting compound: 2-Oxobutanoate <=> (S)-2-Aceto-2-hydroxybutanoate. Pyruvate + 2-Oxobutanoate <=> (S)-2-Aceto-2-hydroxybutanoate + CO2 (R08648, EC 2.2.1.6). Catalysed by acetolactate synthase I/II/III large subunit: Pars_1724, Pars_2267; acetolactate synthase II small subunit: Pars_1723.
Step 7: (S)-2-Aceto-2-hydroxybutanoate <=> (R)-3-Hydroxy-3-methyl-2-oxopentanoate (R05069, EC 1.1.1.86). Catalysed by ketol-acid reductoisomerase: Pars_1722.
Step 8: (R)-3-Hydroxy-3-methyl-2-oxopentanoate <=> (R)-2,3-Dihydroxy-3-methylpentanoate. (R)-2,3-Dihydroxy-3-methylpentanoate + NADP+ <=> (R)-3-Hydroxy-3-methyl-2-oxopentanoate + NADPH + H+ (R05068, EC 1.1.1.86). Catalysed by ketol-acid reductoisomerase: Pars_1722.
Step 9: (R)-2,3-Dihydroxy-3-methylpentanoate <=> (S)-3-Methyl-2-oxopentanoic acid. (R)-2,3-Dihydroxy-3-methylpentanoate <=> (S)-3-Methyl-2-oxopentanoic acid + H2O (R05070, EC 4.2.1.9). Catalysed by dihydroxy-acid dehydratase: Pars_2269.
Step 10: (S)-3-Methyl-2-oxopentanoic acid <=> L-Isoleucine. L-Isoleucine + 2-Oxoglutarate <=> (S)-3-Methyl-2-oxopentanoic acid + L-Glutamate (R02199, EC 2.6.1.42). Catalysed by branched-chain amino acid aminotransferase: Pars_1721.

Reaction sequence 2
Step 1: 5-Phospho-alpha-D-ribose 1-diphosphate <=> 1-(5-Phospho-D-ribosyl)-ATP. 1-(5-Phospho-D-ribosyl)-ATP + Diphosphate <=> ATP + 5-Phospho-alpha-D-ribose 1-diphosphate (R01071, EC 2.4.2.17). Catalysed by ATP phosphoribosyltransferase: Pars_0160.
Step 2: 1-(5-Phospho-D-ribosyl)-ATP <=> Phosphoribosyl-AMP. 1-(5-Phospho-D-ribosyl)-ATP + H2O <=> Phosphoribosyl-AMP + Diphosphate (R04035, EC 3.6.1.31). Catalysed by phosphoribosyl-ATP pyrophosphohydrolase: Pars_0166.
Step 3: Phosphoribosyl-AMP <=> 5-(5-Phospho-D-ribosylaminoformimino)-1-(5-phosphoribosyl)-imidazole-4-carboxamide. Phosphoribosyl-AMP + H2O <=> 5-(5-Phospho-D-ribosylaminoformimino)-1-(5-phosphoribosyl)-imidazole-4-carboxamide (R04037, EC 3.5.4.19). Catalysed by phosphoribosyl-AMP cyclohydrolase: Pars_0158.
Step 4: 5-(5-Phospho-D-ribosylaminoformimino)-1-(5-phosphoribosyl)-imidazole-4-carboxamide <=> N-(5'-Phospho-D-1'-ribulosylformimino)-5-amino-1-(5''-phospho-D-ribosyl)-4-imidazolecarboxamide (R04640, EC 5.3.1.16). Catalysed by phosphoribosylformimino-5-aminoimidazole carboxamide ribotide isomerase: Pars_0171.
Step 5: N-(5'-Phospho-D-1'-ribulosylformimino)-5-amino-1-(5''-phospho-D-ribosyl)-4-imidazolecarboxamide <=> D-erythro-1-(Imidazol-4-yl)glycerol 3-phosphate. N-(5'-Phospho-D-1'-ribulosylformimino)-5-amino-1-(5''-phospho-D-ribosyl)-4-imidazolecarboxamide + L-Glutamine <=> D-erythro-1-(Imidazol-4-yl)glycerol 3-phosphate + 1-(5'-Phosphoribosyl)-5-amino-4-imidazolecarboxamide + L-Glutamate (R04558, EC 4.3.2.10). Catalysed by imidazole glycerol-phosphate synthase subunit HisF: Pars_0168; imidazole glycerol-phosphate synthase subunit HisH: Pars_0157.
Step 6: D-erythro-1-(Imidazol-4-yl)glycerol 3-phosphate <=> 3-(Imidazol-4-yl)-2-oxopropyl phosphate. D-erythro-1-(Imidazol-4-yl)glycerol 3-phosphate <=> 3-(Imidazol-4-yl)-2-oxopropyl phosphate + H2O (R03457, EC 4.2.1.19). Catalysed by imidazoleglycerol-phosphate dehydratase / histidinol-phosphatase: Pars_0170.
Step 7: 3-(Imidazol-4-yl)-2-oxopropyl phosphate <=> L-Histidinol phosphate. L-Histidinol phosphate + 2-Oxoglutarate <=> 3-(Imidazol-4-yl)-2-oxopropyl phosphate + L-Glutamate (R03243, EC 2.6.1.9). Catalysed by histidinol-phosphate aminotransferase: Pars_0120, Pars_0159.
Step 8: L-Histidinol phosphate <=> L-Histidinol. L-Histidinol phosphate + H2O <=> L-Histidinol + Orthophosphate (R03013, EC 3.1.3.15). Catalysed by imidazoleglycerol-phosphate dehydratase / histidinol-phosphatase: Pars_0170.
Step 9: L-Histidinol <=> L-Histidinal. L-Histidinol + NAD+ <=> L-Histidinal + NADH + H+ (R03012, EC 1.1.1.23). Catalysed by histidinol dehydrogenase: Pars_0167.
Step 10: L-Histidinal <=> L-Histidine. L-Histidinal + H2O + NAD+ <=> L-Histidine + NADH + H+ (R01163, EC 1.1.1.23). Catalysed by histidinol dehydrogenase: Pars_0167.

Reaction sequence 3 (genes listed for only part of it)
Step 1: Acetyl-CoA <=> Acetoacetyl-CoA. 2 Acetyl-CoA <=> CoA + Acetoacetyl-CoA (R00238, EC 2.3.1.16, 2.3.1.9). Catalysed by acetyl-CoA C-acetyltransferase: Pars_0309, Pars_0457, Pars_0795; acetyl-CoA acyltransferase: Pars_1071.
Step 2: Acetoacetyl-CoA + Acetyl-CoA <=> (S)-3-Hydroxy-3-methylglutaryl-CoA. (S)-3-Hydroxy-3-methylglutaryl-CoA + CoA <=> Acetyl-CoA + H2O + Acetoacetyl-CoA (R01978, EC 2.3.3.10). Catalysed by hydroxymethylglutaryl-CoA synthase: Pars_0793.
Step 3: (S)-3-Hydroxy-3-methylglutaryl-CoA <=> (R)-Mevalonate. (R)-Mevalonate + CoA + 2 NADP+ <=> (S)-3-Hydroxy-3-methylglutaryl-CoA + 2 NADPH + 2 H+ (R02082, EC 1.1.1.34). Catalysed by hydroxymethylglutaryl-CoA reductase (NADPH): Pars_0796.
Step 4: (R)-Mevalonate <=> (R)-5-Phosphomevalonate. ATP + (R)-Mevalonate <=> ADP + (R)-5-Phosphomevalonate (R02245, EC 2.7.1.36). Catalysed by mevalonate kinase: Pars_1599.
Step 5: (R)-5-Phosphomevalonate <=> trans-Anhydromevalonate 5-phosphate. (R)-5-Phosphomevalonate <=> trans-Anhydromevalonate 5-phosphate + H2O (R12894, EC 4.2.1.182). Catalysed by phosphomecalonate degydratase small subunit: Pars_1919; phosphomecalonate degydratase large subunit: Pars_1920.
Step 6: trans-Anhydromevalonate 5-phosphate <=> Isopentenyl phosphate. trans-Anhydromevalonate 5-phosphate <=> Isopentenyl phosphate + CO2 (R12895, EC 4.1.1.126). Catalysed by flavin prenyltransferase: Pars_0614; anhydromevalonate phosphate decarboxylase: Pars_1921.
Step 7: From the product of step 3: (R)-Mevalonate <=> (R)-Mevalonate 3-phosphate. Reaction R10779. No gene is listed for this step.
Step 8: (R)-Mevalonate 3-phosphate <=> (R)-Mevalonate 3,5-bisphosphate. Reaction R10780. No gene is listed for this step.
Step 9: (R)-Mevalonate 3,5-bisphosphate <=> Isopentenyl phosphate. Reaction R10781. No gene is listed for this step.
Step 10: Isopentenyl phosphate <=> Isopentenyl diphosphate. ATP + Isopentenyl phosphate <=> ADP + Isopentenyl diphosphate (R10093, EC 2.7.4.26). Catalysed by isopentenyl phosphate kinase: Pars_0180.
Step 11: Isopentenyl diphosphate <=> Dimethylallyl diphosphate (R01123, EC 5.3.3.2). Catalysed by isopentenyl-diphosphate Delta-isomerase: Pars_0051.

Reaction sequence 4
Step 1: Phosphoenolpyruvate + D-Erythrose 4-phosphate <=> 2-Dehydro-3-deoxy-D-arabino-heptonate 7-phosphate. Phosphoenolpyruvate + D-Erythrose 4-phosphate + H2O <=> 2-Dehydro-3-deoxy-D-arabino-heptonate 7-phosphate + Orthophosphate (R01826, EC 2.5.1.54). Catalysed by 3-deoxy-7-phosphoheptulonate synthase: Pars_2107.
Step 2: 2-Dehydro-3-deoxy-D-arabino-heptonate 7-phosphate <=> 3-Dehydroquinate. 2-Dehydro-3-deoxy-D-arabino-heptonate 7-phosphate <=> 3-Dehydroquinate + Orthophosphate (R03083, EC 4.2.3.4). Catalysed by 3-dehydroquinate synthase: Pars_2111.
Step 3: 3-Dehydroquinate <=> 3-Dehydroshikimate. 3-Dehydroquinate <=> 3-Dehydroshikimate + H2O (R03084, EC 4.2.1.10). Catalysed by 3-dehydroquinate dehydratase I: Pars_2038.
Step 4: 3-Dehydroshikimate <=> Shikimate. Shikimate + NADP+ <=> 3-Dehydroshikimate + NADPH + H+ (R02413, EC 1.1.1.25). Catalysed by shikimate dehydrogenase: Pars_2118.
Step 5: Shikimate <=> Shikimate 3-phosphate. ATP + Shikimate <=> ADP + Shikimate 3-phosphate (R02412, EC 2.7.1.71). Catalysed by shikimate kinase: Pars_2042.
Step 6: Shikimate 3-phosphate <=> 5-O-(1-Carboxyvinyl)-3-phosphoshikimate. Phosphoenolpyruvate + Shikimate 3-phosphate <=> Orthophosphate + 5-O-(1-Carboxyvinyl)-3-phosphoshikimate (R03460, EC 2.5.1.19). Catalysed by 3-phosphoshikimate 1-carboxyvinyltransferase: Pars_2112.
Step 7: 5-O-(1-Carboxyvinyl)-3-phosphoshikimate <=> Chorismate. 5-O-(1-Carboxyvinyl)-3-phosphoshikimate <=> Chorismate + Orthophosphate (R01714, EC 4.2.3.5). Catalysed by chorismate synthase: Pars_2119.

Reaction sequence 5
Step 1: Chorismate <=> Anthranilate. Chorismate + Ammonia <=> Anthranilate + Pyruvate + H2O (R00985, EC 4.1.3.27). Catalysed by anthranilate synthase component I: Pars_0846, Pars_1420; anthranilate synthase component II: Pars_1421. Alternatively: Chorismate + L-Glutamine <=> Anthranilate + Pyruvate + L-Glutamate (R00986, EC 4.1.3.27). Catalysed by anthranilate synthase component I: Pars_0846, Pars_1420; anthranilate synthase component II: Pars_1421.
Step 2: Anthranilate <=> N-(5-Phospho-D-ribosyl)anthranilate. N-(5-Phospho-D-ribosyl)anthranilate + Diphosphate <=> Anthranilate + 5-Phospho-alpha-D-ribose 1-diphosphate (R01073, EC 2.4.2.18). Catalysed by anthranilate phosphoribosyltransferase: Pars_1419.
Step 3: N-(5-Phospho-D-ribosyl)anthranilate <=> 1-(2-Carboxyphenylamino)-1-deoxy-D-ribulose 5-phosphate (R03509, EC 5.3.1.24). Catalysed by phosphoribosylanthranilate isomerase: Pars_1415; indole-3-glycerol phosphate synthase / phosphoribosylanthranilate isomerase: Pars_2240.
Step 4: 1-(2-Carboxyphenylamino)-1-deoxy-D-ribulose 5-phosphate <=> Indoleglycerol phosphate. 1-(2-Carboxyphenylamino)-1-deoxy-D-ribulose 5-phosphate <=> Indoleglycerol phosphate + CO2 + H2O (R03508, EC 4.1.1.48). Catalysed by indole-3-glycerol phosphate synthase / phosphoribosylanthranilate isomerase: Pars_2240.
Step 5: Indoleglycerol phosphate <=> L-Tryptophan. L-Serine + Indoleglycerol phosphate <=> L-Tryptophan + D-Glyceraldehyde 3-phosphate + H2O (R02722, EC 4.2.1.20). Catalysed by tryptophan synthase alpha chain: Pars_1422; tryptophan synthase beta chain: Pars_1418.

Reaction sequence 6
Step 1: L-Aspartate <=> 4-Phospho-L-aspartate. ATP + L-Aspartate <=> ADP + 4-Phospho-L-aspartate (R00480, EC 2.7.2.4). Catalysed by aspartate kinase: Pars_0958.
Step 2: 4-Phospho-L-aspartate <=> L-Aspartate 4-semialdehyde. L-Aspartate 4-semialdehyde + Orthophosphate + NADP+ <=> 4-Phospho-L-aspartate + NADPH + H+ (R02291, EC 1.2.1.11). Catalysed by aspartate-semialdehyde dehydrogenase: Pars_0957.
Step 3: L-Aspartate 4-semialdehyde <=> L-Homoserine. L-Homoserine + NAD+ <=> L-Aspartate 4-semialdehyde + NADH + H+ (R01773, EC 1.1.1.3). Catalysed by homoserine dehydrogenase: Pars_0949. Alternatively: L-Homoserine + NADP+ <=> L-Aspartate 4-semialdehyde + NADPH + H+ (R01775, EC 1.1.1.3). Catalysed by homoserine dehydrogenase: Pars_0949.
Step 4: L-Homoserine <=> O-Phospho-L-homoserine. ATP + L-Homoserine <=> ADP + O-Phospho-L-homoserine (R01771, EC 2.7.1.39). Catalysed by homoserine kinase: Pars_1078.
Step 5: O-Phospho-L-homoserine <=> L-Threonine. O-Phospho-L-homoserine + H2O <=> L-Threonine + Orthophosphate (R01466, EC 4.2.3.1). Catalysed by threonine synthase: Pars_0959.

Reaction sequence 7
Step 1: 3-Methyl-2-oxobutanoic acid + Acetyl-CoA <=> alpha-Isopropylmalate. alpha-Isopropylmalate + CoA <=> Acetyl-CoA + 3-Methyl-2-oxobutanoic acid + H2O (R01213, EC 2.3.3.13). Catalysed by 2-isopropylmalate synthase: Pars_2059, Pars_2063, Pars_2097.
Step 2: alpha-Isopropylmalate <=> (2R,3S)-3-Isopropylmalate. alpha-Isopropylmalate <=> 2-Isopropylmaleate + H2O (R03968, EC 4.2.1.33). Catalysed by 3-isopropylmalate/(R)-2-methylmalate dehydratase large subunit: Pars_2057; 3-isopropylmalate/(R)-2-methylmalate dehydratase small subunit: Pars_2062. Then: (2R,3S)-3-Isopropylmalate <=> 2-Isopropylmaleate + H2O (R04001, EC 4.2.1.33). Catalysed by 3-isopropylmalate/(R)-2-methylmalate dehydratase large subunit: Pars_2057; 3-isopropylmalate/(R)-2-methylmalate dehydratase small subunit: Pars_2062.
Step 3: (2R,3S)-3-Isopropylmalate => 4-Methyl-2-oxopentanoate. (2R,3S)-3-Isopropylmalate + NAD+ <=> (2S)-2-Isopropyl-3-oxosuccinate + NADH + H+ (R04426, EC 1.1.1.85). Catalysed by 3-isopropylmalate dehydrogenase: Pars_2064. Then: 4-Methyl-2-oxopentanoate + CO2 <=> (2S)-2-Isopropyl-3-oxosuccinate (R01652). Non-enzymatic.

Reaction sequence 8
Step 1: Dimethylallyl diphosphate + Isopentenyl diphosphate <=> Geranyl diphosphate. Dimethylallyl diphosphate + Isopentenyl diphosphate <=> Diphosphate + Geranyl diphosphate (R01658, EC 2.5.1.1). Catalysed by geranylgeranyl diphosphate synthase, type I: Pars_0181.
Step 2: Geranyl diphosphate + Isopentenyl diphosphate <=> trans,trans-Farnesyl diphosphate. Geranyl diphosphate + Isopentenyl diphosphate <=> Diphosphate + trans,trans-Farnesyl diphosphate (R02003, EC 2.5.1.10). Catalysed by geranylgeranyl diphosphate synthase, type I: Pars_0181.
Step 3: trans,trans-Farnesyl diphosphate + Isopentenyl diphosphate <=> Geranylgeranyl diphosphate. trans,trans-Farnesyl diphosphate + Isopentenyl diphosphate <=> Diphosphate + Geranylgeranyl diphosphate (R02061, EC 2.5.1.29). Catalysed by geranylgeranyl diphosphate synthase, type I: Pars_0181.

Reaction sequence 9 (genes listed for only part of it)
Step 1: L-Glutamyl-tRNA(Glu) <=> (S)-4-Amino-5-oxopentanoate. L-Glutamyl-tRNA(Glu) + NADPH + H+ <=> (S)-4-Amino-5-oxopentanoate + tRNA(Glu) + NADP+ (R04109, EC 1.2.1.70). Catalysed by glutamyl-tRNA reductase: Pars_0928, Pars_2261.
Step 2: (S)-4-Amino-5-oxopentanoate <=> 5-Aminolevulinate. 5-Aminolevulinate <=> (S)-4-Amino-5-oxopentanoate (R02272, EC 5.4.3.8). Catalysed by glutamate-1-semialdehyde 2,1-aminomutase: Pars_2254.
Step 3: 5-Aminolevulinate <=> Porphobilinogen. 2 5-Aminolevulinate <=> Porphobilinogen + 2 H2O (R00036, EC 4.2.1.24). Catalysed by porphobilinogen synthase: Pars_2247.
Step 4: Porphobilinogen <=> Hydroxymethylbilane. 4 Porphobilinogen + H2O <=> Hydroxymethylbilane + 4 Ammonia (R00084, EC 2.5.1.61). Catalysed by hydroxymethylbilane synthase: Pars_2245.
Step 5: Hydroxymethylbilane <=> Uroporphyrinogen III. Hydroxymethylbilane <=> Uroporphyrinogen III + H2O (R03165, EC 4.2.1.75). Catalysed by uroporphyrinogen-III synthase: Pars_1214, Pars_1215, Pars_2250.
Step 6: Uroporphyrinogen III <=> Precorrin 2. 2 S-Adenosyl-L-methionine + Uroporphyrinogen III <=> 2 S-Adenosyl-L-homocysteine + Precorrin 2 (R03194, EC 2.1.1.107). Catalysed by uroporphyrin-III C-methyltransferase: Pars_1221, Pars_2251.
Step 7: Precorrin 2 <=> Sirohydrochlorin. Precorrin 2 + NAD+ <=> Sirohydrochlorin + NADH + H+ (R03947, EC 1.3.1.76). Catalysed by precorrin-2 dehydrogenase: Pars_2248.
Step 8: Sirohydrochlorin <=> Siroheme. Reaction R02864. No gene is listed for this step.

Reaction sequence 10 (genes listed for only part of it)
Step 1: Acetyl-CoA + Oxaloacetate <=> Citrate. Citrate + CoA <=> Acetyl-CoA + H2O + Oxaloacetate (R00351, EC 2.3.3.1, 2.3.3.5). Catalysed by citrate synthase: Pars_1035, Pars_2234.
Step 2: Citrate <=> cis-Aconitate. Citrate <=> cis-Aconitate + H2O (R01325, EC 4.2.1.3). Catalysed by aconitate hydratase: Pars_0620.
Step 3: cis-Aconitate <=> Isocitrate. Isocitrate <=> cis-Aconitate + H2O (R01900, EC 4.2.1.3). Catalysed by aconitate hydratase: Pars_0620.
Step 4: Isocitrate <=> Glyoxylate. Reaction R00479. No gene is listed for this step.
Step 5: Acetyl-CoA + Glyoxylate <=> (S)-Malate. (S)-Malate + CoA <=> Acetyl-CoA + H2O + Glyoxylate (R00472, EC 2.3.3.9). Catalysed by malate synthase: Pars_0489.
Step 6: (S)-Malate <=> Oxaloacetate. (S)-Malate + NAD+ <=> Oxaloacetate + NADH + H+ (R00342, EC 1.1.1.37). Catalysed by malate dehydrogenase: Pars_1571.

Reaction sequence 11 (genes listed for only part of it)
Step 1: Ammonia <=> L-Glutamine. ATP + L-Glutamate + Ammonia <=> ADP + Orthophosphate + L-Glutamine (R00253, EC 6.3.1.2). Catalysed by glutamine synthetase: Pars_1098.
Step 2: L-Glutamine <=> Carbamoyl phosphate. 2 ATP + L-Glutamine + HCO3- + H2O <=> 2 ADP + Orthophosphate + L-Glutamate + Carbamoyl phosphate (R00575, EC 6.3.5.5). Catalysed by carbamoyl-phosphate synthase large subunit: Pars_0144; carbamoyl-phosphate synthase small subunit: Pars_0143.
Step 3: Carbamoyl phosphate <=> L-Citrulline. Carbamoyl phosphate + L-Ornithine <=> Orthophosphate + L-Citrulline (R01398, EC 2.1.3.3). Catalysed by ornithine carbamoyltransferase: Pars_2058.
Step 4: L-Citrulline <=> N-(L-Arginino)succinate. ATP + L-Citrulline + L-Aspartate <=> AMP + Diphosphate + N-(L-Arginino)succinate (R01954, EC 6.3.4.5). Catalysed by argininosuccinate synthase: Pars_0969.
Step 5: N-(L-Arginino)succinate <=> L-Arginine. N-(L-Arginino)succinate <=> Fumarate + L-Arginine (R01086, EC 4.3.2.1). Catalysed by argininosuccinate lyase: Pars_0971.
Step 6: L-Arginine <=> CO2 + Ammonia. Reaction R13308. No gene is listed for this step.

Reaction sequence 12 (genes listed for only part of it)
Step 1: L-Valine <=> 3-Methyl-2-oxobutanoic acid. Reaction R01214 (Pars_1721), as in step 5 of reaction sequence 1.
Step 2: 3-Methyl-2-oxobutanoic acid <=> 2-Dehydropantoate. 5,10-Methylenetetrahydrofolate + 3-Methyl-2-oxobutanoic acid + H2O <=> Tetrahydrofolate + 2-Dehydropantoate (R01226, EC 2.1.2.11). Catalysed by 3-methyl-2-oxobutanoate hydroxymethyltransferase: Pars_2004.
Step 3: 2-Dehydropantoate <=> (R)-Pantoate. (R)-Pantoate + NADP+ <=> 2-Dehydropantoate + NADPH + H+ (R02472, EC 1.1.1.169). Catalysed by 2-dehydropantoate 2-reductase: Pars_2003.
Step 4: New starting compound: L-Aspartate <=> beta-Alanine. L-Aspartate <=> beta-Alanine + CO2 (R00489, EC 4.1.1.11). Catalysed by aspartate 1-decarboxylase: Pars_0404.
Step 5: (R)-Pantoate + beta-Alanine <=> Pantothenate. Reaction R02473. No gene is listed for this step.

Reaction sequence 13 (genes listed for only part of it)
Step 1: Siroheme <=> 12,18-Didecarboxysiroheme. Reaction R12000. No gene is listed for this step.
Step 2: 12,18-Didecarboxysiroheme <=> Fe-coproporphyrin III (R12001). Catalysed by Fe-coproporphyrin III synthase: Pars_2244.
Step 3: Fe-coproporphyrin III <=> Heme. Fe-coproporphyrin III + 2 S-Adenosyl-L-methionine <=> Heme + 2 CO2 + 2 5'-Deoxyadenosine + 2 L-Methionine (R12002, EC 1.3.98.6). Catalysed by AdoMet-dependent heme synthase: Pars_2255.

Further reactions
- 3-Oxo-OPC8-CoA <=> OPC6-CoA. OPC6-CoA + Acetyl-CoA <=> CoA + 3-Oxo-OPC8-CoA (R07891, EC 2.3.1.16). Catalysed by acetyl-CoA acyltransferase: Pars_1071.
- 3-Oxo-OPC6-CoA <=> OPC4-CoA. OPC4-CoA + Acetyl-CoA <=> CoA + 3-Oxo-OPC6-CoA (R07895, EC 2.3.1.16). Catalysed by acetyl-CoA acyltransferase: Pars_1071.
- 3-Oxo-OPC4-CoA <=> (+)-7-Isojasmonic acid CoA. (+)-7-Isojasmonic acid CoA + Acetyl-CoA <=> CoA + 3-Oxo-OPC4-CoA (R07899, EC 2.3.1.16). Catalysed by acetyl-CoA acyltransferase: Pars_1071.
- L-Glutamate <=> L-Glutamyl-tRNA(Glu). tRNA(Glu) + L-Glutamate + ATP <=> L-Glutamyl-tRNA(Glu) + Diphosphate + AMP (R05578, EC 6.1.1.17). Catalysed by glutamyl-tRNA synthetase: Pars_1338.
- 2-Phosphoglycolate <=> Glycolate. 2-Phosphoglycolate + H2O <=> Glycolate + Orthophosphate (R01334, EC 3.1.3.18). Catalysed by phosphoglycolate phosphatase: Pars_0508; phosphoglycolate phosphatase: Pars_1965.
- Glycolate + Oxygen <=> Glyoxylate + Hydrogen peroxide (R00475, EC 1.1.3.15). Catalysed by glycolate dehydrogenase FAD-linked subunit: Pars_0490, Pars_2089; glycolate dehydrogenase FAD-binding subunit: Pars_0491; glycolate dehydrogenase iron-sulfur subunit: Pars_0492.
- Glyoxylate + L-Glutamate <=> 2-Oxoglutarate + Glycine. Glycine + 2-Oxoglutarate <=> Glyoxylate + L-Glutamate (R00372, EC 2.6.1.44, 2.6.1.-). Catalysed by alanine-glyoxylate transaminase / serine-glyoxylate transaminase / serine-pyruvate transaminase: Pars_1870; 2-aminoadipate transaminase: Pars_0147, Pars_1532.
- Glycine <=> L-Serine. 5,10-Methylenetetrahydrofolate + Glycine + H2O <=> Tetrahydrofolate + L-Serine (R00945, EC 2.1.2.1). Catalysed by glycine hydroxymethyltransferase: Pars_0048.
- L-Serine + Glyoxylate <=> Hydroxypyruvate + Glycine (R00588, EC 2.6.1.45). Catalysed by alanine-glyoxylate transaminase / serine-glyoxylate transaminase / serine-pyruvate transaminase: Pars_1870.
- D-Ribulose 5-phosphate <=> L-3,4-Dihydroxybutan-2-one 4-phosphate. D-Ribulose 5-phosphate <=> L-3,4-Dihydroxybutan-2-one 4-phosphate + Formate (R07281, EC 4.1.99.12). Catalysed by 3,4-dihydroxy 2-butanone 4-phosphate synthase: Pars_1353.
- 5-Amino-6-(1-D-ribitylamino)uracil + L-3,4-Dihydroxybutan-2-one 4-phosphate <=> 6,7-Dimethyl-8-(D-ribityl)lumazine. 5-Amino-6-(1-D-ribitylamino)uracil + L-3,4-Dihydroxybutan-2-one 4-phosphate <=> 6,7-Dimethyl-8-(D-ribityl)lumazine + 2 H2O + Orthophosphate (R04457, EC 2.5.1.78). Catalysed by 6,7-dimethyl-8-ribityllumazine synthase: Pars_1720.
- 6,7-Dimethyl-8-(D-ribityl)lumazine <=> Riboflavin. 2 6,7-Dimethyl-8-(D-ribityl)lumazine <=> Riboflavin + 5-Amino-6-(1-D-ribitylamino)uracil (R00066, EC 2.5.1.9). Catalysed by riboflavin synthase: Pars_2083.
- FMN <=> FAD. ATP + FMN <=> Diphosphate + FAD (R00161, EC 2.7.7.2). Catalysed by FAD synthetase: Pars_2337.
- Demethylmenaquinol <=> Menaquinol. Demethylmenaquinol + S-Adenosyl-L-methionine <=> Menaquinol + S-Adenosyl-L-homocysteine (R09736, EC 2.1.1.163). Catalysed by demethylmenaquinone methyltransferase / 2-methoxy-6-polyprenyl-1,4-benzoquinol methylase: Pars_1549.
- 4-Hydroxybenzoate + all-trans-Polyprenyl diphosphate <=> 4-Hydroxy-3-polyprenylbenzoate. all-trans-Polyprenyl diphosphate + 4-Hydroxybenzoate <=> 4-Hydroxy-3-polyprenylbenzoate + Diphosphate (R05000, EC 2.5.1.39). Catalysed by 4-hydroxybenzoate polyprenyltransferase: Pars_1574.
- 4-Hydroxy-3-polyprenylbenzoate <=> 2-Polyprenylphenol. 2-Polyprenylphenol + CO2 <=> 4-Hydroxy-3-polyprenylbenzoate (R04985, EC 4.1.1.98). Catalysed by 4-hydroxy-3-polyprenylbenzoate decarboxylase: Pars_0705; flavin prenyltransferase: Pars_0614.
- 2-Methoxy-6-all-trans-polyprenyl-1,4-benzoquinol <=> 5-Methoxy-2-methyl-3-(all-trans-polyprenyl)benzene-1,4-diol. S-Adenosyl-L-methionine + 2-Methoxy-6-all-trans-polyprenyl-1,4-benzoquinol <=> S-Adenosyl-L-homocysteine + 5-Methoxy-2-methyl-3-(all-trans-polyprenyl)benzene-1,4-diol (R09737, EC 2.1.1.201). Catalysed by demethylmenaquinone methyltransferase / 2-methoxy-6-polyprenyl-1,4-benzoquinol methylase: Pars_1549.
- D-Fructose 6-phosphate <=> D-Mannose 6-phosphate. D-Mannose 6-phosphate <=> D-Fructose 6-phosphate (R00772, EC 5.3.1.8). Catalysed by glucose/mannose-6-phosphate isomerase: Pars_2130.
- D-Mannose 6-phosphate <=> D-Mannose 1-phosphate (R01818, EC 5.4.2.8). Catalysed by phosphomannomutase: Pars_0025.
- D-Mannose 1-phosphate <=> GDP-mannose. GTP + D-Mannose 1-phosphate <=> Diphosphate + GDP-mannose (R00885, EC 2.7.7.13). Catalysed by mannose-1-phosphate guanylyltransferase: Pars_0080, Pars_1620.
- Indoleglycerol phosphate <=> Indole. Indoleglycerol phosphate <=> Indole + D-Glyceraldehyde 3-phosphate (R02340, EC 4.2.1.20). Catalysed by tryptophan synthase alpha chain: Pars_1422; tryptophan synthase beta chain: Pars_1418.
- L-Methionine <=> S-Adenosyl-L-methionine. Orthophosphate + Diphosphate + S-Adenosyl-L-methionine <=> ATP + L-Methionine + H2O (R00177, EC 2.5.1.6). Catalysed by S-adenosylmethionine synthetase: Pars_2333.

Name of this pathway: Biosynthesis of secondary metabolites - Pyrobaculum arsenaticum
KEGG pathway pas01110
Class: Pathway map
